SRR9222274.asm1 (Gibbons-Lab/2021_microbiome_course_data): Reactions with no subsystem
Organism: an organism or community that the file does not name
34 reactions and 19 genes.

1. Aryl alcohol dehydrogenase
   Nicotinamide adenine dinucleotide - reduced + Phenylacetaldehyde <-> Nicotinamide adenine dinucleotide + Phenylethyl alcohol  (cytosol)
   Genes: k141_182_19

2. Phosphomethylpyrimidine synthase
   5-amino-1-(5-phospho-D-ribosyl)imidazole + S-Adenosyl-L-methionine -> 4-Amino-2-methyl-5-phosphomethylpyrimidine + Carbon monoxide + 5'-Deoxyadenosine + Formate + H+ + L-Methionine  (cytosol)
   Genes: k141_101_101

3. 4-amino-5-hydroxymethyl-2-methylpyrimidine 5-phosphotransferase (ATP)
   4-Amino-2-methyl-5-phosphomethylpyrimidine + ATP -> 2-Methyl-4-amino-5-hydroxymethylpyrimidine diphosphate + ADP + H+  (cytosol)

4. Biomass reaction
   0.000223 10-Formyltetrahydrofolate + 0.513689 L-Alanine + 0.000223 S-Adenosyl-L-methionine + 0.295792 L-Arginine + 0.241055 L-Asparagine + 0.241055 L-Aspartate + 54.1248 ATP + 0.005205 Calcium + 0.005205 Chloride + 0.000576 Coenzyme A + 0.0001 Co2+ + 0.133508 CTP + 0.000709 Copper + 0.09158 L-Cysteine + 0.026166 DATP + 0.027017 DCTP + 0.027017 DGTP + 0.026166 DTTP + 0.000223 Flavin adenine dinucleotide oxidized + 0.006715 Fe2+ + 0.007808 Iron (Fe3+) + 0.26316 L-Glutamine + 0.26316 L-Glutamate + 0.612638 Glycine + 0.215096 GTP + 48.6015 H2O + 0.094738 L-Histidine + 0.290529 L-Isoleucine + 0.195193 Potassium + 0.450531 L-Leucine + 0.343161 L-Lysine + 0.153686 L-Methionine + 0.008675 Magnesium + 0.000223 5,10-Methylenetetrahydrofolate + 0.000691 Manganese + 0.0001 Menaquinol 8 + 0.001831 Nicotinamide adenine dinucleotide + 0.000447 Nicotinamide adenine dinucleotide phosphate + 0.185265 L-Phenylalanine + 0.221055 L-Proline + 0.000223 Pyridoxal 5'-phosphate + 0.000223 Riboflavin C17H20N4O6 + 0.215792 L-Serine + 0.004338 Sulfate + 0.000223 5,6,7,8-Tetrahydrofolate + 0.000223 Thiamine diphosphate + 0.253687 L-Threonine + 0.056843 L-Tryptophan + 0.137896 L-Tyrosine + 0.1 Undecaprenyl-diphospho-N-acetylmuramoyl-(N-acetylglucosamine)-L-ala-D-glu-meso-2,6-diaminopimeloyl-D-ala-D-ala + 0.144104 UTP + 0.423162 L-Valine + 0.000341 Zinc -> 53.95 ADP + 53.95 H+ + 53.9457 Phosphate + 0.773903 Diphosphate  (cytosol)

5. CTP synthase (NH3)
   ATP + Ammonia + UTP -> ADP + CTP + H+ + Phosphate  (cytosol)
   Genes: k141_239_123

6. Cysteine lyase (nadph)
   L-Cysteine + H+ + Nicotinamide adenine dinucleotide phosphate - reduced -> L-Alanine + Hydrogen sulfide + Nicotinamide adenine dinucleotide phosphate  (cytosol)
   Genes: k141_1_92

7. Diaminohydroxyphosphoribosylaminopyrimidine deaminase
   2 5 Diamino 6 hydroxy 4 5 phosphoribosylamino pyrimidine + H2O -> 5-Amino-6-(5'-phosphoribosylamino)uracil + Ammonia  (cytosol)
   Genes: k141_168_11

8. FGFT
   N2-Formyl-N1-(5-phospho-D-ribosyl)glycinamide + 2 H+ + 5,6,7,8-Tetrahydrofolate -> N1-(5-Phospho-D-ribosyl)glycinamide + H2O + 5,10-Methenyltetrahydrofolate  (cytosol)
   Genes: k141_46_29

9. MTAM_1
   5-Formyltetrahydrofolate + H+ <-> H2O + 5,10-Methenyltetrahydrofolate  (cytosol)

10. Fumarate reductase NADH
   Fumarate + H+ + Nicotinamide adenine dinucleotide - reduced -> Nicotinamide adenine dinucleotide + Succinate  (cytosol)
   Genes: k141_176_9

11. Glutamine synthetase
   ATP + L-Glutamate + Ammonia -> ADP + L-Glutamine + Phosphate  (cytosol)
   Genes: k141_239_120 or k141_239_121

12. Glutamyl tRNA synthetase
   ATP + L-Glutamate + TRNA (Glu) -> AMP + L-Glutamyl-tRNA(Glu) + Diphosphate  (cytosol)
   Genes: k141_177_68

13. Glutaredoxin reductase, EC 1.8.4.2
   Glutaredoxin (oxidized) + 2 Reduced glutathione -> Glutaredoxin (reduced) + Oxidized glutathione  (cytosol)

14. Histidinol dehydrogenase
   L-Histidinol + Nicotinamide adenine dinucleotide -> 2 H+ + L-Histidinal + Nicotinamide adenine dinucleotide - reduced  (cytosol)
   Genes: k141_224_24

15. Histidinal dehydrogenase
   H2O + L-Histidinal + Nicotinamide adenine dinucleotide -> H+ + L-Histidine + Nicotinamide adenine dinucleotide - reduced  (cytosol)
   Genes: k141_224_24

16. 2C-methyl-D-erythritol 2,4 cyclodiphosphate dehydratase (FRDX)
   2-C-methyl-D-erythritol 2,4-cyclodiphosphate + 2 Reduced ferredoxin + H+ -> 2 Oxidized ferredoxin + 1-hydroxy-2-methyl-2-(E)-butenyl 4-diphosphate + H2O  (cytosol)
   Genes: k141_69_30

17. NADH peroxidase, EC 1.11.1.1
   Hydrogen peroxide + H+ + Nicotinamide adenine dinucleotide - reduced -> 2 H2O + Nicotinamide adenine dinucleotide  (cytosol)
   Genes: k141_152_26 or k141_216_38

18. NADH oxidase, EC 1.6.3.1, 1.6.3.3
   H+ + Nicotinamide adenine dinucleotide - reduced + O2 -> Hydrogen peroxide + Nicotinamide adenine dinucleotide  (cytosol)
   Genes: k141_216_38 and k141_216_39

19. PDC
   2-(alpha-Hydroxyethyl)thiamine diphosphate <-> Acetaldehyde + Thiamine diphosphate  (cytosol)

20. Pyruvate acetaldehydetransferase (decarboxylating)
   2 H+ + Pyruvate + Thiamine diphosphate -> 2-(alpha-Hydroxyethyl)thiamine diphosphate + CO2  (cytosol)
   Genes: k141_203_24 and k141_203_25

21. 2-aceto-2-hydroxybutanoate synthase
   2-(alpha-Hydroxyethyl)thiamine diphosphate + 2-Oxobutanoate -> (S)-2-Aceto-2-hydroxybutanoate + H+ + Thiamine diphosphate  (cytosol)
   Genes: k141_203_24 and k141_203_25

22. Acetolactate synthase
   2-(alpha-Hydroxyethyl)thiamine diphosphate + Pyruvate -> (S)-2-Acetolactate + H+ + Thiamine diphosphate  (cytosol)
   Genes: k141_203_24 and k141_203_25

23. Trehalose-6-phosphate glycosidase
   Phosphate + Alpha,alpha'-Trehalose 6-phosphate -> Beta D Glucose 1 phosphate + D-Glucose 6-phosphate  (cytosol)

24. L-threonine deaminase
   L-Threonine -> 2-Oxobutanoate + H+ + Ammonia  (cytosol)
   Genes: k141_203_21

25. Aromatic amino acid aminotransferase tyrosine
   4-Methyl-2-oxopentanoate + L-Tyrosine <-> 3-(4-Hydroxyphenyl)pyruvate + L-Leucine  (cytosol)
   Genes: k141_180_64

26. Aromatic amino acid aminotransferase tyrosine
   (S)-3-Methyl-2-oxopentanoate + L-Tyrosine <-> 3-(4-Hydroxyphenyl)pyruvate + L-Isoleucine  (cytosol)
   Genes: k141_180_64

27. Aromatic amino acid aminotransferase tyrosine
   Phenylpyruvate + L-Tyrosine <-> 3-(4-Hydroxyphenyl)pyruvate + L-Phenylalanine  (cytosol)
   Genes: k141_180_64

28. Aromatic amino acid aminotransferase tyrosine
   Indolepyruvate + L-Tyrosine <-> 3-(4-Hydroxyphenyl)pyruvate + L-Tryptophan  (cytosol)
   Genes: k141_180_64

29. Aromatic amino acid aminotransferase phenylalanine
   Indolepyruvate + L-Phenylalanine <-> Phenylpyruvate + L-Tryptophan  (cytosol)
   Genes: k141_180_64

30. Aromatic amino acid aminotransferase phenylalanine
   4-Methyl-2-oxopentanoate + L-Phenylalanine <-> L-Leucine + Phenylpyruvate  (cytosol)
   Genes: k141_180_64

31. Aromatic amino acid aminotransferase tryptophan
   4-Methyl-2-oxopentanoate + L-Tryptophan <-> Indolepyruvate + L-Leucine  (cytosol)
   Genes: k141_180_64

32. Aromatic amino acid aminotransferase tryptophan
   (S)-3-Methyl-2-oxopentanoate + L-Tryptophan <-> L-Isoleucine + Indolepyruvate  (cytosol)
   Genes: k141_180_64

33. Aromatic amino acid aminotransferase phenylalanine
   (S)-3-Methyl-2-oxopentanoate + L-Phenylalanine <-> L-Isoleucine + Phenylpyruvate  (cytosol)
   Genes: k141_180_64

34. Anthranilate synthase (NH3)
   Chorismate + Ammonia -> Anthranilate + H2O + Pyruvate  (cytosol)

Genes: k141_182_19, k141_203_24, k141_203_25, k141_101_101, k141_239_123, k141_1_92, k141_168_11, k141_46_29, k141_176_9, k141_239_120, k141_239_121, k141_177_68, k141_224_24, k141_69_30, k141_152_26, k141_216_38, k141_216_39, k141_203_21, k141_180_64